One subsystem of AGORA2 Bacillus cereus HuB13 1, a genome-scale metabolic model of Bacillus cereus HuB13 1, version 2.01: 22 reactions and 37 genes.

- L-aspartate + ATP → 4-Phospho-L-aspartate + ADP in the cytosol. aspartate kinase, irreversible, encoded by 1053208.3.2097.peg or 1053208.3.4848.peg.
- L-Aspartate 4-semialdehyde + Nicotinamide adenine dinucleotide phosphate + hydrogenphosphate ⇌ 4-Phospho-L-aspartate + proton + Nicotinamide adenine dinucleotide phosphate - reduced in the cytosol. aspartate-semialdehyde dehydrogenase (EC 1.2.1.11), encoded by 1053208.3.2793_2.peg or 1053208.3.4849_2.peg.
- Choline + Nicotinamide adenine dinucleotide → betaine aldehyde + proton + Nicotinamide adenine dinucleotide - reduced in the cytosol. choline dehydrogenase (EC 1.1.1.-, 1.1.1.1), encoded by WP_000644549.1 or IGG_RS11505 or WP_001158668.1 or WP_000901744.1 or IGG_RS25450 or WP_000645260.1 or IGG_RS17015.
- Hydrogen sulfide + L-serine → L-cysteine + Water in the cytosol. L-Serine hydro-lyase (adding homocysteine), encoded by IGG_RS25460.
- O2 + D-proline → 1-pyrroline-2-carboxylate + Hydrogen peroxide + proton in the cytosol. pro-D[c]:oxygen oxidoreductase (deaminating) (EC 1.4.3.3), encoded by IGG_RS18955.
- L-serine + 5,6,7,8-Tetrahydrofolate ⇌ Glycine + Water + 5,10-Methylenetetrahydrofolate in the cytosol. Glycine Hydroxymethyltransferase, Reversible (EC 2.1.2.1), encoded by 1053208.3.6444.peg.
- Glycine + proton + Lipoylprotein → S-Aminomethyldihydrolipoylprotein + Carbon dioxide in the cytosol. glycine-cleavage complex (EC 1.4.4.2), encoded by IGG_RS24715 or IGG_RS24720.
- S-Aminomethyldihydrolipoylprotein + 5,6,7,8-Tetrahydrofolate → Dihydrolipolprotein + 5,10-Methylenetetrahydrofolate + Ammonium in the cytosol. glycine cleavage complex (EC 2.1.2.10), encoded by (IGG_RS28470 and IGG_RS24725) or (IGG_RS33700 or WP_000088589.1).
- Dihydrolipolprotein + Nicotinamide adenine dinucleotide → proton + Lipoylprotein + Nicotinamide adenine dinucleotide - reduced in the cytosol. glycine-cleavage complex (EC 1.8.1.4), encoded by (unknown gene and IGG_RS28470) or (IGG_RS24715 and IGG_RS24720 and IGG_RS28470).
- Acetyl-CoA + Glycine → L-2-amino-3-oxobutanoic acid + Coenzyme A in the cytosol. glycine C-acetyltransferase irreversible, encoded by 1053208.3.700_4.peg.
- proton + 3-hydroxypyruvate + Nicotinamide adenine dinucleotide - reduced ⇌ D-glycerate + Nicotinamide adenine dinucleotide in the cytosol. glycerate dehydrogenase (EC 1.1.1.29), encoded by (IGG_RS06760 or IGG_RS10150) or (IGG_RS10150 or IGG_RS06760) or (IGG_RS10150 or IGG_RS06760).
- proton + 3-hydroxypyruvate + Nicotinamide adenine dinucleotide phosphate - reduced ⇌ D-glycerate + Nicotinamide adenine dinucleotide phosphate in the cytosol. Glycerate dehydrogenase (NADP) (EC 1.1.1.79, 1.1.1.81), encoded by (IGG_RS10150 or IGG_RS06760) or (IGG_RS10150 or IGG_RS06760).
- L-homoserine + Nicotinamide adenine dinucleotide ⇌ L-Aspartate 4-semialdehyde + proton + Nicotinamide adenine dinucleotide - reduced in the cytosol. homoserine dehydrogenase (NADH) (EC 1.1.1.3), encoded by 1053208.3.2231.peg or 1053208.3.3754.peg or 1053208.3.6533.peg.
- L-homoserine + Nicotinamide adenine dinucleotide phosphate ⇌ L-Aspartate 4-semialdehyde + proton + Nicotinamide adenine dinucleotide phosphate - reduced in the cytosol. homoserine dehydrogenase (NADPH) (EC 1.1.1.3), encoded by 1053208.3.2231.peg or 1053208.3.3754.peg or 1053208.3.6533.peg.
- ATP + L-homoserine → ADP + proton + O-phosphonato-L-homoserine(2-) in the cytosol. homoserine kinase (EC 2.7.1.39), encoded by 1053208.3.2233_6.peg.
- Water + O-phosphonato-L-homoserine(2-) → hydrogenphosphate + L-threonine in the cytosol. Threonine Synthase (EC 4.2.3.1), encoded by 1053208.3.2232.peg.
- Nicotinamide adenine dinucleotide + L-threonine → L-2-amino-3-oxobutanoic acid + proton + Nicotinamide adenine dinucleotide - reduced in the cytosol. L-threonine dehydrogenase (EC 1.1.1.103), encoded by 1053208.3.701.peg.
- L-threonine → 2-Oxobutanoate + Ammonium in the cytosol. L-Threonine Deaminase (EC 4.3.1.19), encoded by 1053208.3.2131_3.peg or 1053208.3.2827_2.peg.
- 3-Phospho-D-glycerate + Nicotinamide adenine dinucleotide ⇌ 3-phosphonatooxypyruvate(3-) + proton + Nicotinamide adenine dinucleotide - reduced in the cytosol. 3-Phospho-D-glycerateNAD+ 2-oxidoreductase (EC 1.1.1.95), encoded by 1053208.3.4507.peg.
- 3-phosphonatooxypyruvate(3-) + L-glutamate → 2-Oxoglutarate + O-Phospho-L-serine in the cytosol. Phosphoserine Transaminase (EC 2.6.1.52), encoded by 1053208.3.4508_2.peg.
- Water + O2 + Sarcosine → formaldehyde + Glycine + Hydrogen peroxide in the cytosol. sarcosine oxidase (EC 1.5.3.1), encoded by IGG_RS18975 and unknown gene.
- D-serine → Ammonium + Pyruvate in the cytosol. d_Serine deaminase (EC 4.3.1.18), encoded by (IGG_RS16205 or IGG_RS08335) or WP_000658534.1.

Subsystem: Glycine, serine, alanine, and threonine metabolism